De Novo Triacylglycerol Biosynthesis TG(20:1(11Z)/20:0/20:4(5Z,8Z,11Z,14Z)) (PW173285)

Organism: Rattus norvegicus
Category: Metabolic
Propagated by homology from PW023511

Description
A triglyceride (TG, triacylglycerol, TAG, or triacylglyceride) is an ester derived from glycerol and three fatty acids. Triglycerides are the main constituents of body fat in humans and other animals, as well as vegetable fat. They are also present in the blood to enable the bidirectional transference of adipose fat and blood glucose from the liver, and are a major component of human skin oils. (Wikipedia) De novo biosynthesis of triglycerides is also known as the phosphatidic acid pathway, and it is mainly associated with the liver and adipose tissue. All membrane-localized enzymes are coloured dark green in the image. First, dihydroxyacetone phosphate (or glycerone phosphate) from glycolysis is used by the cytosolic enzyme glycerol-3-phosphate dehydrogenase [NAD(+)] to synthesize sn-glycerol 3-phosphate. Second, the mitochondrial outer membrane enzyme glycerol-3-phosphate acyltransferase esterifies an acyl-group to the sn-1 position of sn-glycerol 3-phosphate to form 1-acyl-sn-glycerol 3-phosphate (lysophosphatidic acid or LPA). The next three steps are localized to the endoplasmic reticulum membrane. The enzyme 1-acyl-sn-glycerol-3-phosphate acyltransferase converts LPA into phosphatidic acid (1,2-diacyl-sn-glycerol 3-phosphate) by esterifying an acyl-group to the sn-2 position of the glycerol backbone. Next, magnesium-dependent phosphatidate phosphatase catalyzes the conversion of phosphatidic acid into diacylglycerol. Last, the enzyme diacylglycerol O-acyltransferase synthesizes triacylglycerol from diacylglycerol and a fatty acyl-CoA.

Proteins
Glycerol-3-phosphate dehydrogenase [NAD(+)], cytoplasmic (Gpd1, Q5I0F4)

Metabolites
Arachidonyl-CoA; Coenzyme A; DG(20:1(11Z)/20:0/0:0); Dihydroxyacetone phosphate; Eicosanoyl-CoA; Glycerol 3-phosphate; Gondoyl-CoA; Hydrogen Ion; LysoPA(20:1(11Z)/0:0); NAD; NADH; PA(20:1(11Z)/20:0); Phosphate; TG(20:1(11Z)/20:0/20:4(5Z,8Z,11Z,14Z)); Water

Reactions among these elements
1. Dihydroxyacetone phosphate + NADH => Glycerol 3-phosphate + NAD; catalyst: Glycerol-3-phosphate dehydrogenase [NAD(+)], cytoplasmic
2. Gondoyl-CoA + Glycerol 3-phosphate => Coenzyme A + LysoPA(20:1(11Z)/0:0); catalyst: Glycerol-3-phosphate acyltransferase (Gpat2)
3. LysoPA(20:1(11Z)/0:0) + Eicosanoyl-CoA => Coenzyme A + PA(20:1(11Z)/20:0); catalyst: 1-Acyl-sn-glycerol-3-phosphate acyltransferase
4. PA(20:1(11Z)/20:0) + Water => DG(20:1(11Z)/20:0/0:0) + Phosphate; catalyst: Phosphatidate phosphatase
5. DG(20:1(11Z)/20:0/0:0) + Arachidonyl-CoA => TG(20:1(11Z)/20:0/20:4(5Z,8Z,11Z,14Z)) + Coenzyme A; catalyst: Diacylglycerol O-acyltransferase